glucosinolate biosynthesis from phenylalanine in an organism or community that the file does not name
Subsystem of filtered-Reactions.tbl (DriesClose/Validation-PaRMMoSaHN), a genome-scale metabolic model of an organism or community that the file does not name. It holds 7 reactions and 3 genes.

reaction | equation | compartment | EC | gene rule | PMID
L-Cysteine hydrogen-sulfide-lyase (deaminating; pyruvate-forming) | H2O + L-Cysteine -> H+ + Pyruvate + NH3 + H2S | cytosol | 4.4.1.1, 4.2.1.15 | KDHFCO_00490 or KDHFCO_09215 or KDHFCO_11355 | -
L-Cystine L-Cysteine-lyase (deaminating) | H2O + L-Cystine <-> Pyruvate + NH3 + Thiocysteine | cytosol | 4.4.1.1, 4.2.1.15 | KDHFCO_00490 or KDHFCO_09215 or KDHFCO_11355 | -
Cystathionine L-homocysteine-lyase (deaminating) | H2O + Cystathionine -> Pyruvate + NH3 + Homocysteine | cytosol | 4.4.1.13, 4.4.1.6, 4.4.1.8 | KDHFCO_00490 or KDHFCO_09215 | -
Selenocystathionine L-homocysteine-lyase (deaminating) | H2O + Selenocystathionine -> Pyruvate + NH3 + Selenohomocysteine | cytosol | 4.4.1.13, 4.4.1.6, 4.4.1.8 | KDHFCO_00490 or KDHFCO_09215 | -
S-Alkyl-L-cysteine alkylthiol-lyase (deaminating) | H2O + H+ + S-Alkyl-L-cysteine -> Pyruvate + NH3 + Alkyl thiol | cytosol | 4.4.1.13, 4.4.1.6, 4.4.1.8 | KDHFCO_00490 or KDHFCO_09215 | -
RS-CH2-CH(NH3+)COO- thiol-lyase (deaminating) | H2O + H+ + S-Aryl-L-cysteine -> Pyruvate + NH3 + RSH | cytosol | 4.4.1.13, 4.4.1.6, 4.4.1.8 | KDHFCO_00490 or KDHFCO_09215 | -
L-cystathionine L-homocysteine-lyase (deaminating; pyruvate-forming) | H2O + (2R)-2-azaniumyl-4-{[(2R)-2-azaniumyl-2-carboxylatoethyl]sulfanyl}butanoate -> Pyruvate + NH3 + Homocysteine | cytosol | 4.4.1.13, 4.4.1.6, 4.4.1.8 | KDHFCO_00490 or KDHFCO_09215 | -